One subsystem of Model Exported from COBRA Toolbox (emilpaulitz/PCM), a genome-scale metabolic model of an organism or community that the file does not name: 6 reactions and 1 gene.

reaction | equation | compartment | EC | gene rule | PMID
L-Leucine:2-oxoglutarate aminotransferase | alpha-Ketoglutarate, 2-Oxoglutarate + L-Leucine + 0.086095 prot_G00851 -> Glutamate + 4-Methyl-2-oxopentanoate | chloroplast | 2.6.1.42 | ATCol_0_3G43990 | -
L-Leucine:2-oxoglutarate aminotransferase (reversible) | Glutamate + 4-Methyl-2-oxopentanoate + 0.148821 prot_G00851 -> alpha-Ketoglutarate, 2-Oxoglutarate + L-Leucine | chloroplast | 2.6.1.42 | ATCol_0_3G43990 | -
L-Valine:2-oxoglutarate aminotransferase | alpha-Ketoglutarate, 2-Oxoglutarate + L-Valine + 0.0846951 prot_G00851 -> Glutamate + 3-Methyl-2-oxobutanoate | chloroplast | 2.6.1.42 | ATCol_0_3G43990 | -
L-Valine:2-oxoglutarate aminotransferase (reversible) | Glutamate + 3-Methyl-2-oxobutanoate + 0.0598707 prot_G00851 -> alpha-Ketoglutarate, 2-Oxoglutarate + L-Valine | chloroplast | 2.6.1.42 | ATCol_0_3G43990 | -
L-Isoleucine:2-oxoglutarate aminotransferase | alpha-Ketoglutarate, 2-Oxoglutarate + H+, proton + L-Isoleucine + 0.0598707 prot_G00851 -> Glutamate + (S)-3-Methyl-2-oxopentanoic acid | chloroplast | 2.6.1.42 | ATCol_0_3G43990 | -
L-Isoleucine:2-oxoglutarate aminotransferase (reversible) | Glutamate + (S)-3-Methyl-2-oxopentanoic acid + 0.0598707 prot_G00851 -> alpha-Ketoglutarate, 2-Oxoglutarate + H+, proton + L-Isoleucine | chloroplast | 2.6.1.42 | ATCol_0_3G43990 | -

Subsystem: Glucosinolate biosynthesis